One subsystem of AGORA2 Salmonella enterica subsp enterica serovar Anatum str 06 0532, a genome-scale metabolic model of Salmonella enterica subsp enterica serovar Anatum str 06 0532, version 2.01: 7 reactions and 7 genes.

1. N-Acetyl-D-galactosaminyl-(N-acetylneuraminyl)-D-galactosyl-D-glucosylceramide Hydrolase
   N-Acetyl-D-galactosaminyl-1,4-beta-N-acetylneuraminyl-2,3-alpha-D- galactosyl-1,4-beta-D-glucosylceramide + H2O <-> N-acetylneuraminate + GA2  (cytosol)
   Genes: WP_023243740.1 or WP_000871545.1 or L089_RS0110780

2. (N-Acetylneuraminyl)-D-galactosyl-D-glucosylceramide hydrolase
   beta-D-Galactosyl-1,4-beta-D-glucosylceramide + N-acetylneuraminate <-> alpha-N-acetylneuraminosyl-(2->3)-beta-D-galactosyl-(1->4)-beta-D-glucosylceramide(1-) + H2O  (cytosol)
   Genes: L089_RS0110780 or WP_000871545.1 or WP_023243740.1

3. Sialidase, Cytosol (Neu2)
   N-acetylneuraminosyl-D-galactosyl-N-acetyl-D-galactosaminyl-(N-acetylneuraminosyl)-D-galactosyl-D-glucosylceramide dianion + H2O -> N-acetylneuraminate + ganglioside GM1  (cytosol)
   Genes: WP_023243740.1 or L089_RS0110780 or WP_000871545.1

4. S-Adenosyl-L-Methionine:Methylethanolamine Phosphate N-Methyltransferase, EC 2.1.1.103
   N-methylethanolaminium phosphate(1-) + S-Adenosyl-L-methionine <-> Phosphodimethylethanolamine + S-Adenosyl-L-homocysteine + 2 H+  (cytosol)
   Genes: WP_000138962.1

5. S-Adenosyl-L-Methionine:Phosphodimethylethanolamine N-Methyltransferase, EC 2.1.1.103
   Phosphodimethylethanolamine + S-Adenosyl-L-methionine <-> S-Adenosyl-L-homocysteine + choline phosphate(1-)  (cytosol)
   Genes: WP_000138962.1

6. Sphingomyelin Phosphodiesterase, EC 3.1.4.12
   H2O + sphingomyelin betaine -> choline phosphate(1-) + N-acylsphingosine + H+  (cytosol)
   Genes: WP_023243284.1 or L089_RS0105350

7. Sphingomyelin Synthase (Homo Sapiens)
   N-acylsphingosine + Phosphatidylcholine -> diglyceride + sphingomyelin betaine  (cytosol)
   Genes: WP_024155443.1

Genes: WP_023243740.1, WP_000871545.1, L089_RS0110780, WP_023243284.1, L089_RS0105350, WP_024155443.1, WP_000138962.1

Subsystem: Sphingolipid metabolism